A KEGG organism pathway
Organism: Sphingorhabdus sp. SMR4y (Prokaryotes > Bacteria > Alphaproteobacteria > Sphingorhabdus) (part 3 of 3)
Derived from the reference map by orthology, which does not show that the pathway is active here.

## Further reactions
- Phosphatidate <=> 1-Acyl-sn-glycerol 3-phosphate. Phosphatidate + CoA <=> 1-Acyl-sn-glycerol 3-phosphate + Acyl-CoA (R02241, EC 2.3.1.51). Catalysed by 1-acyl-sn-glycerol-3-phosphate acyltransferase: SPHFLASMR4Y_02391; TAG lipase / steryl ester hydrolase / phospholipase A2 / LPA acyltransferase: SPHFLASMR4Y_01153.
- 1,2-Diacyl-sn-glycerol <=> Phosphatidate. ATP + 1,2-Diacyl-sn-glycerol <=> ADP + Phosphatidate (R02240, EC 2.7.1.107). Catalysed by diacylglycerol kinase (ATP): dagK (SPHFLASMR4Y_02313).
- Links Triacylglycerol and 1,2-Diacyl-sn-glycerol. Triacylglycerol + CoA <=> 1,2-Diacyl-sn-glycerol + Acyl-CoA (R02251, EC 2.3.1.20). Catalysed by wax synthase / diacylglycerol O-acyltransferase: SPHFLASMR4Y_01154, SPHFLASMR4Y_02649.
- Phosphatidylcholine <=> (9Z,12Z,15Z)-Octadecatrienoic acid. Phosphatidylcholine + H2O <=> 1-Acyl-sn-glycero-3-phosphocholine + (9Z,12Z,15Z)-Octadecatrienoic acid (R07859, EC 3.1.1.4). Catalysed by TAG lipase / steryl ester hydrolase / phospholipase A2 / LPA acyltransferase: SPHFLASMR4Y_01153.
- ADP <=> ATP. ATP + NDP <=> ADP + Nucleoside triphosphate (R00331, EC 2.7.4.6). Catalysed by nucleoside-diphosphate kinase: ndk (SPHFLASMR4Y_01337).
- L-Glutamate 5-semialdehyde <=> L-Glutamyl 5-phosphate. L-Glutamate 5-semialdehyde + Orthophosphate + NADP+ <=> L-Glutamyl 5-phosphate + NADPH + H+ (R03313, EC 1.2.1.41). Catalysed by glutamate-5-semialdehyde dehydrogenase: proA (SPHFLASMR4Y_02511).
- N-Acetyl-L-glutamate 5-semialdehyde <=> N-Acetyl-L-glutamate 5-phosphate. N-Acetyl-L-glutamate 5-semialdehyde + Orthophosphate + NADP+ <=> N-Acetyl-L-glutamate 5-phosphate + NADPH + H+ (R03443, EC 1.2.1.38). Catalysed by N-acetyl-gamma-glutamyl-phosphate reductase: argC (SPHFLASMR4Y_03039).
- L-Ornithine <=> Putrescine. L-Ornithine <=> Putrescine + CO2 (R00670, EC 4.1.1.17). Catalysed by ornithine decarboxylase: ldc (SPHFLASMR4Y_00834).
- sn-Glycerol 3-phosphate <=> Glycerone phosphate. sn-Glycerol 3-phosphate + NAD+ <=> Glycerone phosphate + NADH + H+ (R00842, EC 1.1.1.94). Catalysed by glycerol-3-phosphate dehydrogenase (NAD(P)+): gpsA2 (SPHFLASMR4Y_01150), gpsA (SPHFLASMR4Y_01772).
- sn-Glycerol 3-phosphate <=> Glycerone phosphate. sn-Glycerol 3-phosphate + NADP+ <=> Glycerone phosphate + NADPH + H+ (R00844, EC 1.1.1.94). Catalysed by glycerol-3-phosphate dehydrogenase (NAD(P)+): gpsA2, gpsA.
- sn-Glycerol 3-phosphate <=> Glycerone phosphate. sn-Glycerol 3-phosphate + FAD <=> Glycerone phosphate + FADH2 (R00848, EC 1.1.5.3). Catalysed by glycerol-3-phosphate dehydrogenase: glpD (SPHFLASMR4Y_00746).
- sn-Glycerol 3-phosphate <=> 1-Acyl-sn-glycerol 3-phosphate. sn-Glycerol 3-phosphate + Acyl-CoA <=> 1-Acyl-sn-glycerol 3-phosphate + CoA (R00851, EC 2.3.1.15). Catalysed by glycerol-3-phosphate O-acyltransferase: plsB (SPHFLASMR4Y_01155).
- sn-Glycerol 3-phosphate <=> 1-Acyl-sn-glycerol 3-phosphate. Acyl phosphate + sn-Glycerol 3-phosphate <=> 1-Acyl-sn-glycerol 3-phosphate + Orthophosphate (R12241, EC 2.3.1.275). Catalysed by acyl phosphate:glycerol-3-phosphate acyltransferase: plsY (SPHFLASMR4Y_00828).
- D-Ribulose 5-phosphate <=> D-Xylulose 5-phosphate (R01529, EC 5.1.3.1). Catalysed by ribulose-phosphate 3-epimerase: rpe (SPHFLASMR4Y_01543).
- 2-Polyprenyl-6-methoxyphenol <=> 2-Polyprenyl-6-methoxy-1,4-benzoquinone. 2-Polyprenyl-6-methoxyphenol + Oxygen <=> 2-Polyprenyl-6-methoxy-1,4-benzoquinone + H2O (R08773, EC 1.14.13.-). Catalysed by 2-octaprenyl-6-methoxyphenol hydroxylase: ubiF.
- 2-Polyprenyl-6-methoxy-1,4-benzoquinone <=> 2-Polyprenyl-3-methyl-6-methoxy-1,4-benzoquinone. 2-Polyprenyl-6-methoxy-1,4-benzoquinone + S-Adenosyl-L-methionine <=> 2-Polyprenyl-3-methyl-6-methoxy-1,4-benzoquinone + S-Adenosyl-L-homocysteine (R08774). Catalysed by demethylmenaquinone methyltransferase / 2-methoxy-6-polyprenyl-1,4-benzoquinol methylase: ubiE.
- 2-Polyprenyl-3-methyl-6-methoxy-1,4-benzoquinone <=> 2-Polyprenyl-3-methyl-5-hydroxy-6-methoxy-1,4-benzoquinone. 2-Polyprenyl-3-methyl-6-methoxy-1,4-benzoquinone + Reduced acceptor + Oxygen <=> 2-Polyprenyl-3-methyl-5-hydroxy-6-methoxy-1,4-benzoquinone + Acceptor + H2O (R08775, EC 1.14.13.-). Catalysed by 3-demethoxyubiquinol 3-hydroxylase: coq7.
- D-Fructose 6-phosphate <=> D-Fructose 1,6-bisphosphate. ATP + D-Fructose 6-phosphate <=> ADP + D-Fructose 1,6-bisphosphate (R00756, EC 2.7.1.11). Catalysed by ATP-dependent phosphofructokinase / diphosphate-dependent phosphofructokinase: pfp (SPHFLASMR4Y_01199).
- D-Fructose 1,6-bisphosphate <=> Glycerone phosphate + D-Glyceraldehyde 3-phosphate (R01068, EC 4.1.2.13). Catalysed by fructose-bisphosphate aldolase, class I: fda (SPHFLASMR4Y_01130).
- D-Glyceraldehyde 3-phosphate <=> Glycerone phosphate (R01015, EC 5.3.1.1). Catalysed by triosephosphate isomerase (TIM): tpiA (SPHFLASMR4Y_01079).
- D-Glyceraldehyde 3-phosphate <=> 3-Phospho-D-glyceroyl phosphate. D-Glyceraldehyde 3-phosphate + Orthophosphate + NAD+ <=> 3-Phospho-D-glyceroyl phosphate + NADH + H+ (R01061, EC 1.2.1.12). Catalysed by glyceraldehyde 3-phosphate dehydrogenase (phosphorylating): gapA (SPHFLASMR4Y_01132).
- D-Glyceraldehyde 3-phosphate + D-Fructose 6-phosphate <=> D-Erythrose 4-phosphate + D-Xylulose 5-phosphate. D-Fructose 6-phosphate + D-Glyceraldehyde 3-phosphate <=> D-Erythrose 4-phosphate + D-Xylulose 5-phosphate (R01067, EC 2.2.1.1). Catalysed by transketolase: tktA (SPHFLASMR4Y_01133).
- D-Glyceraldehyde 3-phosphate + Sedoheptulose 7-phosphate <=> D-Xylulose 5-phosphate + D-Ribose 5-phosphate. Sedoheptulose 7-phosphate + D-Glyceraldehyde 3-phosphate <=> D-Ribose 5-phosphate + D-Xylulose 5-phosphate (R01641, EC 2.2.1.1). Catalysed by transketolase: tktA.
- D-Ribose 5-phosphate <=> 5-Phospho-alpha-D-ribose 1-diphosphate. ATP + D-Ribose 5-phosphate <=> AMP + 5-Phospho-alpha-D-ribose 1-diphosphate (R01049, EC 2.7.6.1). Catalysed by ribose-phosphate pyrophosphokinase: prs (SPHFLASMR4Y_02409).
- D-Ribose 5-phosphate <=> D-Ribulose 5-phosphate (R01056, EC 5.3.1.6). Catalysed by ribose 5-phosphate isomerase B: ywlF (SPHFLASMR4Y_01265).
- D-Glyceraldehyde 3-phosphate + Sedoheptulose 7-phosphate <=> D-Erythrose 4-phosphate + D-Fructose 6-phosphate. Sedoheptulose 7-phosphate + D-Glyceraldehyde 3-phosphate <=> D-Erythrose 4-phosphate + D-Fructose 6-phosphate (R08575, EC 2.2.1.2). Catalysed by transaldolase: tal (SPHFLASMR4Y_00143).
- D-Fructose 6-phosphate <=> D-Fructose 1,6-bisphosphate. D-Fructose 1,6-bisphosphate + H2O <=> D-Fructose 6-phosphate + Orthophosphate (R00762, EC 3.1.3.11). Catalysed by fructose-1,6-bisphosphatase II / sedoheptulose-1,7-bisphosphatase: glpX (SPHFLASMR4Y_02885).
- D-Fructose 6-phosphate <=> D-Fructose 1,6-bisphosphate. Diphosphate + D-Fructose 6-phosphate <=> Orthophosphate + D-Fructose 1,6-bisphosphate (R00764, EC 2.7.1.90). Catalysed by ATP-dependent phosphofructokinase / diphosphate-dependent phosphofructokinase: pfp.
- 2-Oxoadipate <=> Glutaryl-CoA. 2-Oxoadipate + CoA + NAD+ <=> Glutaryl-CoA + CO2 + NADH + H+ (R01933, EC 1.2.1.-). Catalysed by dihydrolipoyl dehydrogenase: lpd, gltD, pdhD; 2-oxoglutarate dehydrogenase E2 component (dihydrolipoamide succinyltransferase): sucB.
- Indole <=> L-Tryptophan. L-Serine + Indole <=> L-Tryptophan + H2O (R00674, EC 4.2.1.20). Catalysed by tryptophan synthase alpha chain: trpA; tryptophan synthase beta chain: trpB.
- Agmatine <=> N-Carbamoylputrescine. Agmatine + H2O <=> N-Carbamoylputrescine + Ammonia (R01416, EC 3.5.3.12). Catalysed by agmatine deiminase: aguA (SPHFLASMR4Y_01257).
- Agmatine <=> N1-[(S)-3-amino-3-carboxypropyl]agmatine. N1-[(S)-3-amino-3-carboxypropyl]agmatine + NADP+ + H2O <=> Agmatine + L-Aspartate 4-semialdehyde + NADPH + H+ (R13291, EC 1.5.1.55). Catalysed by carboxyaminopropylagmatine dehydrogenase: SPHFLASMR4Y_00832.
- N1-[(S)-3-amino-3-carboxypropyl]agmatine <=> N1-(3-Aminopropyl)agmatine. N1-[(S)-3-amino-3-carboxypropyl]agmatine <=> N1-(3-Aminopropyl)agmatine + CO2 (R13284, EC 4.1.1.127). Catalysed by carboxyaminopropylagmatine decarboxylase: nspC (SPHFLASMR4Y_00833).
- Propanoyl-CoA <=> (S)-Methylmalonyl-CoA. ATP + Propanoyl-CoA + HCO3- <=> ADP + Orthophosphate + (S)-Methylmalonyl-CoA (R01859, EC 6.4.1.3). Catalysed by propionyl-CoA carboxylase alpha subunit: accA1 (SPHFLASMR4Y_00814); propionyl-CoA carboxylase beta subunit: pccB (SPHFLASMR4Y_00820).
- Prephenate <=> 3-(4-Hydroxyphenyl)pyruvate. Prephenate + NAD+ <=> 3-(4-Hydroxyphenyl)pyruvate + CO2 + NADH + H+ (R01728, EC 1.3.1.12). Catalysed by cyclohexadieny/prephenate dehydrogenase: tyrA.
- Isocitrate <=> Oxalosuccinate. Isocitrate + NADP+ <=> Oxalosuccinate + NADPH + H+ (R01899, EC 1.1.1.42). Catalysed by isocitrate dehydrogenase: icd (SPHFLASMR4Y_01305).
- Oxalosuccinate <=> 2-Oxoglutarate. Oxalosuccinate <=> 2-Oxoglutarate + CO2 (R00268, EC 1.1.1.42). Catalysed by isocitrate dehydrogenase: icd.
- (S)-Malate <=> Fumarate. (S)-Malate <=> Fumarate + H2O (R01082, EC 4.2.1.2). Catalysed by fumarate hydratase, class I: fumB (SPHFLASMR4Y_03396); fumarate hydratase, class II: fumC (SPHFLASMR4Y_03084).
- alpha-D-Glucose 6-phosphate <=> beta-D-Glucose 6-phosphate (R02739, EC 5.3.1.9). Catalysed by glucose-6-phosphate isomerase: pgi (SPHFLASMR4Y_00822).
- D-Glucono-1,5-lactone 6-phosphate <=> 6-Phospho-D-gluconate. D-Glucono-1,5-lactone 6-phosphate + H2O <=> 6-Phospho-D-gluconate (R02035, EC 3.1.1.31). Catalysed by 6-phosphogluconolactonase: pgl (SPHFLASMR4Y_02671).
- alpha-D-Glucose 6-phosphate <=> beta-D-Fructose 6-phosphate (R02740, EC 5.3.1.9). Catalysed by glucose-6-phosphate isomerase: pgi.
- alpha-D-Glucose 6-phosphate <=> D-Fructose 6-phosphate (R13199, EC 5.3.1.9). Catalysed by glucose-6-phosphate isomerase: pgi.
- D-Glucono-1,5-lactone <=> D-Gluconic acid. D-Glucono-1,5-lactone + H2O <=> D-Gluconic acid (R01519, EC 3.1.1.17). Catalysed by gluconolactonase: gnl (SPHFLASMR4Y_03063).
- D-Glucose 6-phosphate <=> D-Fructose 6-phosphate (R00771, EC 5.3.1.9). Catalysed by glucose-6-phosphate isomerase: pgi.
- 1D-myo-Inositol 3-phosphate <=> myo-Inositol. 1D-myo-Inositol 3-phosphate + H2O <=> myo-Inositol + Orthophosphate (R01187, EC 3.1.3.25). Catalysed by myo-inositol-1(or 4)-monophosphatase: suhB (SPHFLASMR4Y_00462), suhB (SPHFLASMR4Y_01126).
- L-Homoserine <=> O-Succinyl-L-homoserine. Succinyl-CoA + L-Homoserine <=> CoA + O-Succinyl-L-homoserine (R01777, EC 2.3.1.46). Catalysed by homoserine O-acetyltransferase/O-succinyltransferase: metX (SPHFLASMR4Y_02398).
- Succinate <=> Succinyl-CoA. ATP + Succinate + CoA <=> ADP + Orthophosphate + Succinyl-CoA (R00405, EC 6.2.1.5). Catalysed by succinyl-CoA synthetase alpha subunit: sucD (SPHFLASMR4Y_02192); succinyl-CoA synthetase beta subunit: sucC (SPHFLASMR4Y_02473).
- Succinate <=> Fumarate. Quinone + Succinate <=> Hydroquinone + Fumarate (R02164, EC 1.3.5.1). Catalysed by succinate dehydrogenase flavoprotein subunit: sdhA (SPHFLASMR4Y_00612); succinate dehydrogenase iron-sulfur subunit: sdhB (SPHFLASMR4Y_02198); succinate dehydrogenase cytochrome b subunit: SPHFLASMR4Y_00610; succinate dehydrogenase membrane anchor subunit: SPHFLASMR4Y_00611.
- L-Threonine <=> Glycine. L-Threonine <=> Glycine + Acetaldehyde (R00751, EC 4.1.2.48). Catalysed by threonine aldolase: ltaE (SPHFLASMR4Y_01605).
- L-Threonine <=> 2-Oxobutanoate. L-Threonine <=> 2-Oxobutanoate + Ammonia (R00996, EC 4.3.1.19). Catalysed by threonine dehydratase: tdcB.
- Links Echinenone and 3'-Hydroxyechinenone. Echinenone + 2 Reduced ferredoxin + H+ + Oxygen <=> 3'-Hydroxyechinenone + 2 Oxidized ferredoxin + H2O (R07561, EC 1.14.15.24). Catalysed by beta-carotene 3-hydroxylase: SPHFLASMR4Y_03225.
- Links 3'-Hydroxyechinenone and Adonixanthin. 3'-Hydroxyechinenone + 2 Reduced ferredoxin + H+ + Oxygen <=> Adonixanthin + 2 Oxidized ferredoxin + H2O (R07569, EC 1.14.15.24). Catalysed by beta-carotene 3-hydroxylase: SPHFLASMR4Y_03225.
- Echinenone <=> 3-Hydroxyechinenone. Echinenone + 2 Reduced ferredoxin + H+ + Oxygen <=> 3-Hydroxyechinenone + 2 Oxidized ferredoxin + H2O (R07562, EC 1.14.15.24). Catalysed by beta-carotene 3-hydroxylase: SPHFLASMR4Y_03225.
- 3-Hydroxyechinenone <=> Adonixanthin. 3-Hydroxyechinenone + 2 Reduced ferredoxin + H+ + Oxygen <=> Adonixanthin + 2 Oxidized ferredoxin + H2O (R07570, EC 1.14.15.24). Catalysed by beta-carotene 3-hydroxylase: SPHFLASMR4Y_03225.
- Penicillin <=> Penicilloic acid. Penicillin + H2O <=> Penicilloic acid (R06363, EC 3.5.2.6). Catalysed by beta-lactamase class A: smeA (SPHFLASMR4Y_03323).
- Fe-coproporphyrin III <=> Coproporphyrin III. Fe-coproporphyrin III + 2 H+ <=> Coproporphyrin III + Fe2+ (R11329, EC 4.99.1.9). Catalysed by protoporphyrin/coproporphyrin ferrochelatase: hemH.
- Aminofructose 6-phosphate <=> Iminoerythrose 4-phosphate. Aminofructose 6-phosphate + D-Ribose 5-phosphate <=> Iminoerythrose 4-phosphate + Sedoheptulose 7-phosphate (R06590, EC 2.2.1.1). Catalysed by transketolase: tktA.
- AMP <=> ADP. ATP + AMP <=> 2 ADP (R00127, EC 2.7.4.3). Catalysed by adenylate kinase: adk (SPHFLASMR4Y_01415).
- IMP <=> 1-(5'-Phosphoribosyl)-5-formamido-4-imidazolecarboxamide. IMP + H2O <=> 1-(5'-Phosphoribosyl)-5-formamido-4-imidazolecarboxamide (R01127, EC 3.5.4.10). Catalysed by phosphoribosylaminoimidazolecarboxamide formyltransferase / IMP cyclohydrolase: purH (SPHFLASMR4Y_01541).
- IMP <=> Xanthosine 5'-phosphate. IMP + NAD+ + H2O <=> Xanthosine 5'-phosphate + NADH + H+ (R01130, EC 1.1.1.205). Catalysed by IMP dehydrogenase: guaB (SPHFLASMR4Y_01245).
- Xanthosine 5'-phosphate <=> Xanthosine. Xanthosine 5'-phosphate + H2O <=> Xanthosine + Orthophosphate (R02719, EC 3.1.3.5). Catalysed by 5'/3'-nucleotidase: surE (SPHFLASMR4Y_03019).
- L-Asparagine <=> L-Aspartate. L-Asparagine + H2O <=> L-Aspartate + Ammonia (R00485, EC 3.5.1.1). Catalysed by L-asparaginase: ansB (SPHFLASMR4Y_02634).
- Sulfate <=> Adenylyl sulfate. ATP + Sulfate <=> Diphosphate + Adenylyl sulfate (R00529, EC 2.7.7.4). Catalysed by bifunctional enzyme CysN/CysC: tuf (SPHFLASMR4Y_00221); sulfate adenylyltransferase subunit 2: cysD (SPHFLASMR4Y_00220).
- L-Asparagine <=> L-Aspartate. ATP + L-Aspartate + L-Glutamine + H2O <=> AMP + Diphosphate + L-Asparagine + L-Glutamate (R00578, EC 6.3.5.4). Catalysed by asparagine synthase (glutamine-hydrolysing): asnO (SPHFLASMR4Y_00311), asnB (SPHFLASMR4Y_00979), asnO (SPHFLASMR4Y_01656).
- N-Acetylornithine <=> L-Ornithine. N-Acetylornithine + H2O <=> Acetate + L-Ornithine (R00669, EC 3.5.1.16). Catalysed by acetylornithine deacetylase: argE (SPHFLASMR4Y_02636).
- Ethanol <=> Acetaldehyde. Ethanol + NADP+ <=> Acetaldehyde + NADPH + H+ (R00746, EC 1.1.1.2). Catalysed by alcohol/geraniol dehydrogenase (NADP+): ahr (SPHFLASMR4Y_03374); alcohol dehydrogenase (NADP+): adhC2 (SPHFLASMR4Y_01953).
- Ethanol <=> Acetaldehyde. Ethanol + NAD+ <=> Acetaldehyde + NADH + H+ (R00754, EC 1.1.1.1). Catalysed by S-(hydroxymethyl)glutathione dehydrogenase / alcohol dehydrogenase: flhA (SPHFLASMR4Y_01385), adhD (SPHFLASMR4Y_01400).
- 5-Phosphoribosylamine <=> 5-Phospho-alpha-D-ribose 1-diphosphate. 5-Phosphoribosylamine + Diphosphate + L-Glutamate <=> L-Glutamine + 5-Phospho-alpha-D-ribose 1-diphosphate + H2O (R01072, EC 2.4.2.14). Catalysed by amidophosphoribosyltransferase: purF (SPHFLASMR4Y_01229).
- L-Leucine <=> 4-Methyl-2-oxopentanoate. L-Leucine + H2O + NAD+ <=> 4-Methyl-2-oxopentanoate + Ammonia + NADH + H+ (R01088, EC 1.4.1.9). Catalysed by leucine dehydrogenase: ldh.
- L-Leucine <=> 4-Methyl-2-oxopentanoate. L-Leucine + 2-Oxoglutarate <=> 4-Methyl-2-oxopentanoate + L-Glutamate (R01090, EC 2.6.1.42). Catalysed by branched-chain amino acid aminotransferase: ilvE.
- Butanoyl-CoA <=> Crotonoyl-CoA. Butanoyl-CoA + FAD <=> FADH2 + Crotonoyl-CoA (R01175, EC 1.3.8.7). Catalysed by acyl-CoA dehydrogenase: fadE (SPHFLASMR4Y_00326), fadE (SPHFLASMR4Y_00923), fadE (SPHFLASMR4Y_01387), fadE (SPHFLASMR4Y_01399), fadE (SPHFLASMR4Y_01522), carC (SPHFLASMR4Y_01935), carC (SPHFLASMR4Y_02664).
- Apo-[acyl-carrier protein] <=> Acyl-carrier protein. CoA + Apo-[acyl-carrier protein] <=> Adenosine 3',5'-bisphosphate + Acyl-carrier protein (R01625, EC 2.7.8.7). Catalysed by holo-[acyl-carrier protein] synthase: acpS (SPHFLASMR4Y_03041).
- (S)-3-Hydroxybutanoyl-CoA <=> Acetoacetyl-CoA. (S)-3-Hydroxybutanoyl-CoA + NAD+ <=> Acetoacetyl-CoA + NADH + H+ (R01975, EC 1.1.1.35). Catalysed by 3-hydroxyacyl-CoA dehydrogenase / enoyl-CoA hydratase / 3-hydroxybutyryl-CoA epimerase: fadJ (SPHFLASMR4Y_02321).
- N-Acetylornithine <=> N-Acetyl-L-glutamate 5-semialdehyde. N-Acetylornithine + 2-Oxoglutarate <=> N-Acetyl-L-glutamate 5-semialdehyde + L-Glutamate (R02283, EC 2.6.1.11). Catalysed by acetylornithine/N-succinyldiaminopimelate aminotransferase: astC (SPHFLASMR4Y_00730).
- Long-chain alcohol <=> Wax ester. Long-chain acyl-CoA + Long-chain alcohol <=> CoA + Wax ester (R13459, EC 2.3.1.75). Catalysed by wax synthase / diacylglycerol O-acyltransferase: SPHFLASMR4Y_01154, SPHFLASMR4Y_02649.
- (R,R)-Butane-2,3-diol <=> (R)-Acetoin. (R,R)-Butane-2,3-diol + NAD+ <=> (R)-Acetoin + NADH + H+ (R02946, EC 1.1.1.4). Catalysed by meso-butanediol dehydrogenase / (S,S)-butanediol dehydrogenase / diacetyl reductase: benD.
- (S)-3-Hydroxybutanoyl-CoA <=> Crotonoyl-CoA. (S)-3-Hydroxybutanoyl-CoA <=> Crotonoyl-CoA + H2O (R03026, EC 4.2.1.150, 4.2.1.17). Catalysed by enoyl-CoA hydratase: echA8 (SPHFLASMR4Y_00126); short-chain-enoyl-CoA hydratase: echA8 (SPHFLASMR4Y_00343); 3-hydroxyacyl-CoA dehydrogenase / enoyl-CoA hydratase / 3-hydroxybutyryl-CoA epimerase: fadJ.
- (S)-2-Methylbutanoyl-CoA <=> 2-Methylbut-2-enoyl-CoA. (S)-2-Methylbutanoyl-CoA + Acceptor <=> 2-Methylbut-2-enoyl-CoA + Reduced acceptor (R03172, EC 1.3.8.7). Catalysed by acyl-CoA dehydrogenase: fadE, carC.
- Links (S)-2-Methylbutanoyl-CoA and CoA. (S)-2-Methylbutanoyl-CoA + Enzyme N6-(dihydrolipoyl)lysine <=> CoA + [Dihydrolipoyllysine-residue (2-methylpropanoyl)transferase] S-(2-methylbutanoyl)dihydrolipoyllysine (R03174, EC 2.3.1.168). Catalysed by 2-oxoisovalerate dehydrogenase E2 component (dihydrolipoyl transacylase): bkdB (SPHFLASMR4Y_01142).
- (S,S)-Butane-2,3-diol <=> (S)-Acetoin. (S,S)-Butane-2,3-diol + NAD+ <=> (S)-Acetoin + NADH + H+ (R03707, EC 1.1.1.76). Catalysed by meso-butanediol dehydrogenase / (S,S)-butanediol dehydrogenase / diacetyl reductase: benD.
- 5-Phosphoribosylamine <=> 5'-Phosphoribosylglycinamide. ATP + 5-Phosphoribosylamine + Glycine <=> ADP + Orthophosphate + 5'-Phosphoribosylglycinamide (R04144, EC 6.3.4.13). Catalysed by phosphoribosylamine---glycine ligase: purD (SPHFLASMR4Y_03363).
- 5'-Phosphoribosylglycinamide <=> 5'-Phosphoribosyl-N-formylglycinamide. 10-Formyltetrahydrofolate + 5'-Phosphoribosylglycinamide <=> Tetrahydrofolate + 5'-Phosphoribosyl-N-formylglycinamide (R04325, EC 2.1.2.2). Catalysed by phosphoribosylglycinamide formyltransferase 1: purU (SPHFLASMR4Y_01331).
- 5'-Phosphoribosyl-N-formylglycinamide <=> 2-(Formamido)-N1-(5'-phosphoribosyl)acetamidine. ATP + 5'-Phosphoribosyl-N-formylglycinamide + L-Glutamine + H2O <=> ADP + Orthophosphate + 2-(Formamido)-N1-(5'-phosphoribosyl)acetamidine + L-Glutamate (R04463, EC 6.3.5.3). Catalysed by phosphoribosylformylglycinamidine synthase subunit PurS: purS (SPHFLASMR4Y_02832); phosphoribosylformylglycinamidine synthase subunit PurQ / glutaminase: purQ; phosphoribosylformylglycinamidine synthase subunit PurL: purL (SPHFLASMR4Y_01898).
- 2-(Formamido)-N1-(5'-phosphoribosyl)acetamidine <=> Aminoimidazole ribotide. ATP + 2-(Formamido)-N1-(5'-phosphoribosyl)acetamidine <=> ADP + Orthophosphate + Aminoimidazole ribotide (R04208, EC 6.3.3.1). Catalysed by phosphoribosylformylglycinamidine cyclo-ligase: purM (SPHFLASMR4Y_01330).
- Aminoimidazole ribotide <=> 5-Carboxyamino-1-(5-phospho-D-ribosyl)imidazole. ATP + Aminoimidazole ribotide + HCO3- <=> ADP + Orthophosphate + 5-Carboxyamino-1-(5-phospho-D-ribosyl)imidazole (R07404, EC 6.3.4.18). Catalysed by 5-(carboxyamino)imidazole ribonucleotide synthase: purT (SPHFLASMR4Y_01533).
- 5-Carboxyamino-1-(5-phospho-D-ribosyl)imidazole <=> 1-(5-Phospho-D-ribosyl)-5-amino-4-imidazolecarboxylate (R07405, EC 5.4.99.18). Catalysed by 5-(carboxyamino)imidazole ribonucleotide mutase: purE (SPHFLASMR4Y_01532).
- 1-(5-Phospho-D-ribosyl)-5-amino-4-imidazolecarboxylate <=> 1-(5'-Phosphoribosyl)-5-amino-4-(N-succinocarboxamide)-imidazole. ATP + 1-(5-Phospho-D-ribosyl)-5-amino-4-imidazolecarboxylate + L-Aspartate <=> ADP + Orthophosphate + 1-(5'-Phosphoribosyl)-5-amino-4-(N-succinocarboxamide)-imidazole (R04591, EC 6.3.2.6). Catalysed by phosphoribosylaminoimidazole-succinocarboxamide synthase: purC (SPHFLASMR4Y_02835).
- 1-(5'-Phosphoribosyl)-5-amino-4-(N-succinocarboxamide)-imidazole <=> 1-(5'-Phosphoribosyl)-5-amino-4-imidazolecarboxamide. 1-(5'-Phosphoribosyl)-5-amino-4-(N-succinocarboxamide)-imidazole <=> Fumarate + 1-(5'-Phosphoribosyl)-5-amino-4-imidazolecarboxamide (R04559, EC 4.3.2.2). Catalysed by adenylosuccinate lyase: purB (SPHFLASMR4Y_01200).
- 1-(5'-Phosphoribosyl)-5-amino-4-imidazolecarboxamide <=> 1-(5'-Phosphoribosyl)-5-formamido-4-imidazolecarboxamide. 10-Formyltetrahydrofolate + 1-(5'-Phosphoribosyl)-5-amino-4-imidazolecarboxamide <=> Tetrahydrofolate + 1-(5'-Phosphoribosyl)-5-formamido-4-imidazolecarboxamide (R04560, EC 2.1.2.3). Catalysed by phosphoribosylaminoimidazolecarboxamide formyltransferase / IMP cyclohydrolase: purH.
- 5'-Phosphoribosylglycinamide <=> 5'-Phosphoribosyl-N-formylglycinamide. Formate + ATP + 5'-Phosphoribosylglycinamide <=> ADP + Orthophosphate + 5'-Phosphoribosyl-N-formylglycinamide (R06974, EC 6.3.1.21). Catalysed by phosphoribosylglycinamide formyltransferase 2: purT (SPHFLASMR4Y_00074).
- (2S,3S)-3-Hydroxy-2-methylbutanoyl-CoA <=> 2-Methylacetoacetyl-CoA. (2S,3S)-3-Hydroxy-2-methylbutanoyl-CoA + NAD+ <=> 2-Methylacetoacetyl-CoA + NADH + H+ (R04203, EC 1.1.1.35). Catalysed by 3-hydroxyacyl-CoA dehydrogenase / enoyl-CoA hydratase / 3-hydroxybutyryl-CoA epimerase: fadJ.
- (2S,3S)-3-Hydroxy-2-methylbutanoyl-CoA <=> 2-Methylbut-2-enoyl-CoA. (2S,3S)-3-Hydroxy-2-methylbutanoyl-CoA <=> 2-Methylbut-2-enoyl-CoA + H2O (R04204, EC 4.2.1.17). Catalysed by enoyl-CoA hydratase: echA8; 3-hydroxyacyl-CoA dehydrogenase / enoyl-CoA hydratase / 3-hydroxybutyryl-CoA epimerase: fadJ.
- 2-Octaprenyl-6-methoxy-1,4-benzoquinone <=> 2-Octaprenyl-3-methyl-6-methoxy-1,4-benzoquinone. 2-Octaprenyl-6-methoxy-1,4-benzoquinone + S-Adenosyl-L-methionine <=> 2-Octaprenyl-3-methyl-6-methoxy-1,4-benzoquinone + S-Adenosyl-L-homocysteine (R04990). Catalysed by demethylmenaquinone methyltransferase / 2-methoxy-6-polyprenyl-1,4-benzoquinol methylase: ubiE.
- 2-Octaprenyl-3-methyl-5-hydroxy-6-methoxy-1,4-benzoquinone <=> Ubiquinone-8. 2-Octaprenyl-3-methyl-5-hydroxy-6-methoxy-1,4-benzoquinone + S-Adenosyl-L-methionine <=> Ubiquinone-8 + S-Adenosyl-L-homocysteine (R05614, EC 2.1.1.64). Catalysed by 2-polyprenyl-6-hydroxyphenyl methylase / 3-demethylubiquinone-9 3-methyltransferase: ubiG.
- meso-2,3-Butanediol <=> (R)-Acetoin. meso-2,3-Butanediol + NAD+ <=> (R)-Acetoin + NADH + H+ (R10505, EC 1.1.1.-). Catalysed by meso-butanediol dehydrogenase / (S,S)-butanediol dehydrogenase / diacetyl reductase: benD.
- UDP-glucose <=> D-Glucose 1-phosphate. UTP + D-Glucose 1-phosphate <=> Diphosphate + UDP-glucose (R00289, EC 2.7.7.9). Catalysed by UTP--glucose-1-phosphate uridylyltransferase: gtaB (SPHFLASMR4Y_02018).
- (S)-3-Methyl-2-oxopentanoic acid + Enzyme N6-(lipoyl)lysine <=> [Dihydrolipoyllysine-residue (2-methylpropanoyl)transferase] S-(2-methylbutanoyl)dihydrolipoyllysine + CO2 (R04225, EC 1.2.4.4). Catalysed by 2-oxoisovalerate dehydrogenase E1 component subunit alpha: bkdA1 (SPHFLASMR4Y_01144); 2-oxoisovalerate dehydrogenase E1 component subunit beta: bkdA2 (SPHFLASMR4Y_01143).
- Prephytoene diphosphate <=> all-trans-Phytoene + Diphosphate (R07270, EC 2.5.1.32). Catalysed by 15-cis-phytoene synthase: crtB, SPHFLASMR4Y_01018.
- Enzyme N6-(dihydrolipoyl)lysine + NAD+ <=> Enzyme N6-(lipoyl)lysine + NADH + H+ (R07618, EC 1.8.1.4). Catalysed by dihydrolipoyl dehydrogenase: lpd, gltD, pdhD.

## Other genes on the map
- ppdK (SPHFLASMR4Y_00930): pyruvate, phosphate dikinase [K01006; EC 2.7.9.1]
- plsX (SPHFLASMR4Y_02783): phosphate acyltransferase [K03621; EC 2.3.1.274]
- nadE (SPHFLASMR4Y_01254): NAD(+) synthase [K12251; EC 3.5.1.53]

This pathway is Biosynthesis of secondary metabolites - Sphingorhabdus sp. SMR4y.
KEGG pathway sfla01110

## Modules complete in this genome
- Valine/isoleucine biosynthesis, pyruvate => valine / 2-oxobutanoate => isoleucine (M00019)
- Cysteine biosynthesis, serine => cysteine (M00021)
- Shikimate pathway, phosphoenolpyruvate + erythrose-4P => chorismate (M00022)
- Tryptophan biosynthesis, chorismate => tryptophan (M00023)
- Histidine biosynthesis, PRPP => histidine (M00026)
- Glyoxylate cycle (M00012)
- Threonine biosynthesis, aspartate => homoserine => threonine (M00018)
- Lycopene biosynthesis, geranylgeranyl-PP => lycopene (M00097)
- Leucine biosynthesis, 2-oxoisovalerate => 2-oxoisocaproate (M00432)
- Zeaxanthin biosynthesis, lycopene => beta-carotene => zeaxanthin (M01045)
